SRR9274813.asm1 (Gibbons-Lab/2021_microbiome_course_data): Oxidative Phosphorylation
Organism: an organism or community that the file does not name
13 reactions and 15 genes.
The model file names no subsystems; reactions are grouped by the subsystem or pathway that their identifiers have in BiGG, VMH, KEGG or MetaCyc, so a group may be only a fragment of its pathway.

reaction | equation | compartment | EC | gene rule | PMID
ATPS4rpp: ATP synthase (four protons for one ATP) (periplasm) | ADP [cytosol] + 4 H+ [periplasm] + Phosphate [cytosol] <-> ATP [cytosol] + H2O [cytosol] + 3 H+ [cytosol] | several | 3.6.3.14 | (k141_43_12 and k141_43_14) or (k141_43_13 and k141_43_14) or (k141_43_12 and k141_43_13 and k141_43_14) | -
CA2abc: Calcium transport via ABC system | ATP [cytosol] + Calcium [extracellular space] + H2O [cytosol] -> ADP [cytosol] + Calcium [cytosol] + H+ [cytosol] + Phosphate [cytosol] | several | 3.6.3.8 | k141_6_41 | -
NADH5: NADH dehydrogenase (ubiquinone-8 ) | H+ + NADH + Ubiquinone-8 -> NAD+ + Ubiquinol-8 | cytosol | - | k141_21_179 | -
NADPHQR2: NADPH Quinone Reductase (Ubiquinone-8) | H+ + NADPH + Ubiquinone-8 -> NADP+ + Ubiquinol-8 | cytosol | - | k141_21_179 | -
NADPHQR3: NADPH Quinone Reductase (Menaquinone-8) | H+ + Menaquinone 8 + NADPH -> Menaquinol 8 + NADP+ | cytosol | - | k141_21_62 | -
NADTRHD: NAD transhydrogenase | NAD+ + NADPH -> NADH + NADP+ | cytosol | 1.6.1.1, 1.6.1.2, 1.6.1.3 | k141_21_89 or (k141_21_87 and k141_21_89) or (k141_21_87 and k141_21_88 and k141_21_89) | -
PPK: Polyphosphate kinase | ATP + Phosphate -> ADP + Diphosphate | cytosol | - | k141_41_143 or k141_49_44 | -
PPK2: Polyphosphate kinase | ATP + Diphosphate -> ADP + Inorganic triphosphate | cytosol | - | k141_41_143 or k141_49_44 | -
SUCD4: Succinate dehyrdogenase | FADH2 + Ubiquinone-8 -> FAD + Ubiquinol-8 | cytosol | - | k141_49_34 and k141_49_35 | -
SUCDi: Succinate dehydrogenase (irreversible) | Ubiquinone-8 + Succinate -> Fumarate + Ubiquinol-8 | cytosol | - | k141_49_34 or (k141_49_34 and k141_49_35) | -
TETDHpp3: Tetrathionate Dehydrogenase ubiquinone 8  periplasm | Ubiquinol-8 [cytosol] + Tetrathionate [periplasm] -> 2 H+ [periplasm] + Ubiquinone-8 [cytosol] + 2 Thiosulfate [periplasm] | several | - | - | -
THD2pp: NAD(P) transhydrogenase (periplasm) | 2 H+ [periplasm] + NADH [cytosol] + NADP+ [cytosol] -> 2 H+ [cytosol] + NAD+ [cytosol] + NADPH [cytosol] | several | 1.6.1.1 | k141_21_87 and k141_21_89 | -
TRDR: Thioredoxin reductase (NADPH) | H+ + NADPH + Oxidized thioredoxin -> NADP+ + Reduced thioredoxin | cytosol | 1.6.4.5, 1.8.1.9 | k141_41_13 or k141_4_13 or (k141_41_13 and k141_4_13) | -